Biosynthesis of nucleotide sugars - Monopterus albus (swamp eel)
KEGG pathway malb01250
Organism: Monopterus albus (swamp eel) (Eukaryotes > Animals > Fishes > other Teleostei)
Derived from the reference map by orthology, which does not show that the pathway is active here.
Class: Pathway map

## CMP-Neu5Ac/Neu5Gc biosynthesis, animals, UDP-GlcNAc => CMP-Neu5Ac => CMP-Neu5Gc (module M00955, complete in this genome)
1. UDP-N-acetyl-alpha-D-glucosamine => N-Acetyl-D-mannosamine. UDP-N-acetyl-alpha-D-glucosamine + H2O <=> N-Acetyl-D-mannosamine + UDP (R00414, EC 3.2.1.183). Catalysed by bifunctional UDP-N-acetylglucosamine 2-epimerase / N-acetylmannosamine kinase: gne (109970705).
2. N-Acetyl-D-mannosamine => N-Acetyl-D-mannosamine 6-phosphate. ATP + N-Acetyl-D-mannosamine <=> ADP + N-Acetyl-D-mannosamine 6-phosphate (R02705, EC 2.7.1.60). Catalysed by bifunctional UDP-N-acetylglucosamine 2-epimerase / N-acetylmannosamine kinase: gne.
3. N-Acetyl-D-mannosamine 6-phosphate => N-Acetylneuraminate 9-phosphate. N-Acetylneuraminate 9-phosphate + Orthophosphate <=> N-Acetyl-D-mannosamine 6-phosphate + Phosphoenolpyruvate + H2O (R04435, EC 2.5.1.56, 2.5.1.57). Catalysed by sialic acid synthase: nans (109953770).
4. N-Acetylneuraminate 9-phosphate => N-Acetylneuraminate. N-Acetylneuraminate 9-phosphate + H2O <=> N-Acetylneuraminate + Orthophosphate (R01805, EC 3.1.3.29). Catalysed by N-acylneuraminate-9-phosphatase: nanp (109961560).
5. N-Acetylneuraminate <=> CMP-N-acetylneuraminate. CTP + N-Acetylneuraminate <=> Diphosphate + CMP-N-acetylneuraminate (R01117, EC 2.7.7.43). Catalysed by N-acylneuraminate/3-deoxy-D-glycero-D-galacto-nononate cytidylyltransferase: 109974198, 109974201.
6. CMP-N-acetylneuraminate <=> CMP-N-glycoloylneuraminate. Reaction R01115. No gene is listed for this step.

## UDP-GlcNAc biosynthesis, eukaryotes, Fru-6P => UDP-GlcNAc (module M00892, complete in this genome)
1. D-Fructose 6-phosphate => D-Glucosamine 6-phosphate. L-Glutamine + D-Fructose 6-phosphate <=> L-Glutamate + D-Glucosamine 6-phosphate (R00768, EC 2.6.1.16). Catalysed by glutamine---fructose-6-phosphate transaminase (isomerizing): gfpt1 (109954908), 109973173.
2. D-Glucosamine 6-phosphate => N-Acetyl-D-glucosamine 6-phosphate. Acetyl-CoA + D-Glucosamine 6-phosphate <=> CoA + N-Acetyl-D-glucosamine 6-phosphate (R02058, EC 2.3.1.4). Catalysed by glucosamine-phosphate N-acetyltransferase: gnpnat1 (109954467).
3. N-Acetyl-D-glucosamine 6-phosphate <=> N-Acetyl-alpha-D-glucosamine 1-phosphate (R08193, EC 5.4.2.3). Catalysed by phosphoacetylglucosamine mutase: pgm3 (109973822).
4. N-Acetyl-alpha-D-glucosamine 1-phosphate => UDP-N-acetyl-alpha-D-glucosamine. UTP + N-Acetyl-alpha-D-glucosamine 1-phosphate <=> Diphosphate + UDP-N-acetyl-alpha-D-glucosamine (R00416, EC 2.7.7.23). Catalysed by UDP-N-acetylglucosamine/UDP-N-acetylgalactosamine diphosphorylase: uap1 (109967003), uap1l1 (109970827).

## UDP-Glc biosynthesis, Glc => UDP-Glc (module M00549, complete in this genome)
1. alpha-D-Glucose => alpha-D-Glucose 6-phosphate. ATP + alpha-D-Glucose <=> ADP + alpha-D-Glucose 6-phosphate (R01786, EC 2.7.1.1, 2.7.1.2). Catalysed by hexokinase: 109951840, 109954509, 109954510, hk2 (109954849), 109968706; glucokinase: gck (109956568).
2. alpha-D-Glucose 6-phosphate => D-Glucose 1-phosphate. D-Glucose 1-phosphate <=> alpha-D-Glucose 6-phosphate (R00959, EC 5.4.2.2). Catalysed by phosphoglucomutase: pgm1 (109961742), 109970620; phosphoglucomutase / phosphopentomutase: pgm2 (109974151).
3. D-Glucose 1-phosphate => UDP-glucose. UTP + D-Glucose 1-phosphate <=> Diphosphate + UDP-glucose (R00289, EC 2.7.7.9). Catalysed by UTP--glucose-1-phosphate uridylyltransferase: 109952289, ugp2b (109961151).

## GDP-Man biosynthesis, Man => GDP-Man (module M01015, complete in this genome)
1. D-Mannose => D-Mannose 6-phosphate. ATP + D-Mannose <=> ADP + D-Mannose 6-phosphate (R01326, EC 2.7.1.1). Catalysed by hexokinase: 109951840, 109954509, 109954510, hk2, 109968706.
2. D-Mannose 6-phosphate <=> D-Mannose 1-phosphate (R01818, EC 5.4.2.8). Catalysed by phosphomannomutase: pmm2 (109952116), pmm1 (109952666).
3. D-Mannose 1-phosphate => GDP-mannose. GTP + D-Mannose 1-phosphate <=> Diphosphate + GDP-mannose (R00885, EC 2.7.7.13). Catalysed by mannose-1-phosphate guanylyltransferase: gmppb (109966355), gmppaa (109972384).

## UDP-Gal biosynthesis, Gal => UDP-Gal (module M00554, complete in this genome)
1. alpha-D-Galactose => alpha-D-Galactose 1-phosphate. ATP + alpha-D-Galactose <=> ADP + alpha-D-Galactose 1-phosphate (R01092, EC 2.7.1.6). Catalysed by galactokinase: galk1 (109965146).
2. alpha-D-Galactose 1-phosphate => UDP-alpha-D-galactose. UDP-glucose + alpha-D-Galactose 1-phosphate <=> D-Glucose 1-phosphate + UDP-alpha-D-galactose (R00955, EC 2.7.7.12). Catalysed by UDPglucose--hexose-1-phosphate uridylyltransferase: galt (109960761).

## GDP-L-Fuc biosynthesis, GDP-Man => GDP-L-Fuc (module M01016, complete in this genome)
1. GDP-mannose => GDP-4-dehydro-6-deoxy-D-mannose. GDP-mannose <=> GDP-4-dehydro-6-deoxy-D-mannose + H2O (R00888, EC 4.2.1.47). Catalysed by GDPmannose 4,6-dehydratase: gmds (109961272).
2. GDP-4-dehydro-6-deoxy-D-mannose => GDP-L-fucose. GDP-L-fucose + NADP+ <=> GDP-4-dehydro-6-deoxy-D-mannose + NADPH + H+ (R05692, EC 1.1.1.271). Catalysed by GDP-L-fucose synthase: tsta3 (109961236).

## GDP-L-Fuc biosynthesis, L-Fuc => GDP-L-Fuc (module M01001, complete in this genome)
1. L-Fucose => L-Fucose 1-phosphate. ATP + L-Fucose <=> ADP + L-Fucose 1-phosphate (R03161, EC 2.7.1.52). Catalysed by fucokinase: fcsk (109969135).
2. L-Fucose 1-phosphate => GDP-L-fucose. GTP + L-Fucose 1-phosphate <=> Diphosphate + GDP-L-fucose (R01951, EC 2.7.7.30). Catalysed by fucose-1-phosphate guanylyltransferase: tnni3k (109964045).

## UDP-Xyl/L-Ara biosynthesis, UDP-Glc => UDP-Xyl => UDP-L-Ala (module M00997, partly present)
1. UDP-glucose => UDP-glucuronate. UDP-glucose + H2O + 2 NAD+ <=> UDP-glucuronate + 2 NADH + 2 H+ (R00286, EC 1.1.1.22). Catalysed by UDPglucose 6-dehydrogenase: ugdh (109961332).
2. UDP-glucuronate => UDP-D-xylose. UDP-glucuronate <=> UDP-D-xylose + CO2 (R01384, EC 4.1.1.35). Catalysed by UDP-glucuronate decarboxylase: uxs1 (109965360).
3. UDP-D-xylose <=> UDP-L-arabinose. Reaction R01473. No gene is listed for this step.

## UDP-GlcA biosynthesis, myo-inositol => GlcA => UDP-GlcA (module M00994, partly present)
1. myo-Inositol => D-Glucuronate. myo-Inositol + Oxygen <=> D-Glucuronate + H2O (R01184, EC 1.13.99.1). Catalysed by inositol oxygenase: miox (109967956).
2. D-Glucuronate => D-Glucuronate 1-phosphate. ATP + D-Glucuronate <=> ADP + D-Glucuronate 1-phosphate (R01476, EC 2.7.1.43). Catalysed by glucuronokinase: gkup (109972069).
3. D-Glucuronate 1-phosphate => UDP-glucuronate. Reaction R01381. No gene is listed for this step.

## Further reactions
  dTDP-glucose => dTDP-4-oxo-6-deoxy-D-glucose. dTDP-glucose <=> dTDP-4-oxo-6-deoxy-D-glucose + H2O (R06513, EC 4.2.1.46). Catalysed by dTDP-glucose 4,6-dehydratase: tgds (109960539).
  D-Fructose 6-phosphate <=> D-Mannose 6-phosphate. D-Mannose 6-phosphate <=> D-Fructose 6-phosphate (R00772, EC 5.3.1.8). Catalysed by mannose-6-phosphate isomerase: mpi (109973480).
  N-Acetyl-alpha-D-galactosamine 1-phosphate => UDP-N-acetyl-D-galactosamine. UTP + N-Acetyl-alpha-D-galactosamine 1-phosphate <=> Diphosphate + UDP-N-acetyl-D-galactosamine (R10183, EC 2.7.7.83). Catalysed by UDP-N-acetylglucosamine/UDP-N-acetylgalactosamine diphosphorylase: uap1, uap1l1.
  D-Mannose 6-phosphate => 3-Deoxy-D-glycero-D-galacto-non-2-ulopyranosonate 9-phosphate. Phosphoenolpyruvate + D-Mannose 6-phosphate + H2O <=> 3-Deoxy-D-glycero-D-galacto-non-2-ulopyranosonate 9-phosphate + Orthophosphate (R11439, EC 2.5.1.132). Catalysed by sialic acid synthase: nans.
  3-Deoxy-D-glycero-D-galacto-non-2-ulopyranosonate => CMP-3-deoxy-D-glycero-D-galacto-non-2-ulopyranosonate. CTP + 3-Deoxy-D-glycero-D-galacto-non-2-ulopyranosonate <=> Diphosphate + CMP-3-deoxy-D-glycero-D-galacto-non-2-ulopyranosonate (R11441, EC 2.7.7.92). Catalysed by N-acylneuraminate/3-deoxy-D-glycero-D-galacto-nononate cytidylyltransferase: 109974198, 109974201.
  N-Acetyl-D-glucosamine => N-Acetyl-D-glucosamine 6-phosphate. ATP + N-Acetyl-D-glucosamine <=> ADP + N-Acetyl-D-glucosamine 6-phosphate (R01201, EC 2.7.1.59). Catalysed by N-acetylglucosamine kinase: nagk (109965804).
  UDP-glucose <=> UDP-alpha-D-galactose (R00291, EC 5.1.3.2). Catalysed by UDP-glucose 4-epimerase: gale (109964991).
  alpha-D-Glucose 6-phosphate <=> D-Fructose 6-phosphate (R13199, EC 5.3.1.9). Catalysed by glucose-6-phosphate isomerase: gpib (109955825), gpia (109969149).
  D-Fructose => D-Fructose 6-phosphate. ATP + D-Fructose <=> ADP + D-Fructose 6-phosphate (R00760, EC 2.7.1.1). Catalysed by hexokinase: 109951840, 109954509, 109954510, hk2, 109968706.
  D-Glucosamine => D-Glucosamine 6-phosphate. ATP + D-Glucosamine <=> ADP + D-Glucosamine 6-phosphate (R01961, EC 2.7.1.1). Catalysed by hexokinase: 109951840, 109954509, 109954510, hk2, 109968706.
  N-Acetyl-D-galactosamine => N-Acetyl-alpha-D-galactosamine 1-phosphate. N-Acetyl-D-galactosamine + ATP <=> N-Acetyl-alpha-D-galactosamine 1-phosphate + ADP (R08967, EC 2.7.1.157). Catalysed by N-acetylgalactosamine kinase: galk2 (109972807).

## Modules complete in this genome
  UDP-Glc biosynthesis, Glc => UDP-Glc (M00549)
  UDP-Gal biosynthesis, Gal => UDP-Gal (M00554)
  UDP-GlcNAc biosynthesis, eukaryotes, Fru-6P => UDP-GlcNAc (M00892)
  CMP-Neu5Ac/Neu5Gc biosynthesis, animals, UDP-GlcNAc => CMP-Neu5Ac => CMP-Neu5Gc (M00955)
  GDP-L-Fuc biosynthesis, GDP-Man => GDP-L-Fuc (M01016)
  UDP-GlcNAc biosynthesis, GlcNAc => UDP-GlcNAc (M01003)
  GDP-Man biosynthesis, Man => GDP-Man (M01015)
  GDP-L-Fuc biosynthesis, L-Fuc => GDP-L-Fuc (M01001)
  GDP-Man biosynthesis, Fru-6P => GDP-Man (M01000)
